One subsystem of RAW264_7_v3 (chebaleksandr/MACROPHAGE_BI_2018), a genome-scale metabolic model of Mus musculus: 8 reactions and 6 genes.

reaction | equation | compartment | EC | gene rule | PMID
Carbamoyl-phosphate synthase (glutamine-hydrolysing) | 2 ATP + L-Glutamine + H2O + Bicarbonate -> 2 ADP + Carbamoyl phosphate + L-Glutamate + 2 H+ + Phosphate | cytoplasm | 6.3.5.5 | Cad | -
ASPCTr | L-Aspartate + Carbamoyl phosphate <-> N-Carbamoyl-L-aspartate + H+ + Phosphate | cytoplasm | - | Cad | -
Dihydroorotase | (S)-Dihydroorotate + H2O <-> N-Carbamoyl-L-aspartate + H+ | cytoplasm | 3.5.2.3 | Cad | -
CTP synthase (glutamine) | ATP + L-Glutamine + H2O + UTP -> ADP + CTP + L-Glutamate + 2 H+ + Phosphate | cytoplasm | 6.3.4.2 | (Ctps2) or (Ctps2) | -
Dihydoorotic acid dehydrogenase (quinone10) | (S)-Dihydroorotate [cytoplasm] + Ubiquinone-10 [mitochondrion] -> Orotate [cytoplasm] + Ubiquinol-10 [mitochondrion] | several | - | Dhodh | -
Orotate phosphoribosyltransferase | Orotidine 5-phosphate + Diphosphate <-> Orotate + 5-Phospho-alpha-D-ribose 1-diphosphate | cytoplasm | 2.4.2.10 | Umps | -
Orotidine-5'-phosphate decarboxylase | H+ + Orotidine 5-phosphate -> CO2 + UMP | cytoplasm | 4.1.1.23 | Umps | -
Uridine kinase  ATPUridine | ATP + Uridine -> ADP + H+ + UMP | cytoplasm | 2.7.1.213, 2.7.1.48 | (Uck2) or (Uck1) | -

Subsystem: Pyrimidine Biosynthesis